A KEGG organism pathway
Organism: Halobacterium salinarum NRC-34001 (Prokaryotes > Archaea > Methanobacteriota > Halobacterium)
Derived from the reference map by orthology, which does not show that the pathway is active here.

Reactions
* trans,trans-Farnesyl diphosphate => Presqualene diphosphate. 2 trans,trans-Farnesyl diphosphate <=> Diphosphate + Presqualene diphosphate (R00702, EC 2.5.1.21). Catalysed by farnesyl-diphosphate farnesyltransferase: LJ422_02840.
* Presqualene diphosphate => Squalene. Presqualene diphosphate + NADPH + H+ <=> Diphosphate + Squalene + NADP+ (R02872, EC 2.5.1.21). Catalysed by farnesyl-diphosphate farnesyltransferase: LJ422_02840.

Name of this pathway: Sesquiterpenoid and triterpenoid biosynthesis - Halobacterium salinarum NRC-34001
KEGG pathway hanr00909
Class: Metabolism > Metabolism of terpenoids and polyketides
